Path2Models BMID000000140904: Tyrosine metabolism
Organism: Rickettsia rickettsii str. Brazil
5 reactions and 2 genes.
The model assigns no subsystems; reactions are grouped by the KEGG pathway of their KEGG reaction, so a group may be only a fragment of its pathway. Arrows are two-way because the pipeline did not curate directions.

- 2 H(+) + NADH(2-) + succinate(2-) ⇌ 4-oxobutanoate + H2O + NAD(+) in the intracellular. Succinate-semialdehyde:NAD+ oxidoreductase (EC 1.2.1.16, 1.2.1.24), encoded by RPN_03430. KEGG R00713.
- 2 H(+) + succinate(2-) + NADPH ⇌ 4-oxobutanoate + H2O + NADP(+) in the intracellular. Succinate-semialdehyde:NADP+ oxidoreductase (EC 1.2.1.16, 1.2.1.79), encoded by RPN_03430. KEGG R00714.
- 2-oxoglutarate + L-tyrosine zwitterion ⇌ 3-(4-hydroxyphenyl)pyruvate + L-glutamate in the intracellular. L-tyrosine:2-oxoglutarate aminotransferase (EC 2.6.1.1, 2.6.1.5, 2.6.1.57, 2.6.1.9), encoded by RPN_06205. KEGG R00734.
- H(+) + H2O + dioxygen + L-tyrosine zwitterion ⇌ H(+) + NH4(+) + 3-(4-hydroxyphenyl)pyruvate + hydrogen peroxide in the intracellular. L-Tyrosine:oxygen oxidoreductase (deaminating) (EC 1.4.3.2), encoded by RPN_06205. KEGG R00729.
- pyruvate + L-tyrosine zwitterion ⇌ 3-(4-hydroxyphenyl)pyruvate + L-alanine zwitterion in the intracellular. L-tyrosine:pyruvate aminotransferase (EC 2.6.1.58), encoded by RPN_06205. KEGG R09254.